Drug metabolism in Homo sapiens (part 4 of 4)
Subsystem of blankName (saracardoso/Metabolic_Models), a genome-scale metabolic model of Homo sapiens. It holds 572 reactions and 55 genes.

- H+ + NADPH + O2 + cerivastatin-M1 → H2O + NADP+ + cerivastatin-M24 in the endoplasmic reticulum. hydroxylation of cerivastatin-M1 to M24 in hepatocytes (EC 1.14.14.1, 1.14.13.-), encoded by CYP2C8 or CYP3A4. PMID 10976657, 12433802, 9172950, 10976657, 20739906, 9804052, 11129127. Closed in the default model.
- cerivastatin-M24 [endoplasmic reticulum] → cerivastatin-M24 [cytosol]. CRVSM24itr, no gene assigned. Closed in the default model.
- ATP [cytosol] + H2O [cytosol] + cerivastatin-M24 [cytosol] → ADP [cytosol] + H+ [cytosol] + Pi [cytosol] + cerivastatin-M24 [extracellular]. efflux of cerivastatin-M24 into bile, encoded by ABCG2. Closed in the default model.
- cerivastatin-M24 [cytosol] → cerivastatin-M24 [extracellular]. exit of cerivastatin-M24 into hepatic vein, no gene assigned. PMID 10976657. Closed in the default model.
- cerivastatin-M1 [cytosol] → cerivastatin-M1 [extracellular]. exit of cerivastatin-M1 into hepatic vein, no gene assigned. PMID 10976657. Closed in the default model.
- 2 H+ + NADPH + O2 + SAH + cerivastatin-M23 → H2O2 + NADP+ + SAM + cerivastatin-M24 in the endoplasmic reticulum. demethylation of cerivastatin-M23 to M24 in hepatocytes (EC 1.14.14.1, 1.14.13.-), encoded by CYP2C8 or CYP3A4. PMID 10976657, 12433802, 9172950, 10976657, 20739906, 9804052, 11129127. Closed in the default model.
- ATP [cytosol] + H2O [cytosol] + cerivastatin [extracellular] → ADP [cytosol] + H+ [cytosol] + Pi [cytosol] + cerivastatin [cytosol]. cerivastatin uptake by hepatocytes by active transport, no gene assigned. PMID 10976657. Closed in the default model.
- ATP [cytosol] + H2O [cytosol] + cerivastatin [cytosol] → ADP [cytosol] + H+ [cytosol] + Pi [cytosol] + cerivastatin [extracellular]. efflux of cerivastatin by P-gp or BCRP from the enterocytes into lumen (EC 3.6.3.44), encoded by ABCB1 or ABCG2. PMID 20103563. Closed in the default model.
- cerivastatin [extracellular] → cerivastatin [cytosol]. cerivastatin uptake by enterocytes, no gene assigned. PMID 10976657. Closed in the default model.
- cerivastatin [cytosol] → cerivastatin [endoplasmic reticulum]. CRVSitr, no gene assigned. Closed in the default model.
- 2 H+ + NADPH + O2 + SAH + cerivastatin → H2O2 + NADP+ + SAM + cerivastatin-M1 in the endoplasmic reticulum. demethylation of cerivastatin to M1 in hepatocytes (EC 1.14.14.1, 1.14.13.-), encoded by CYP2C8 or CYP3A4. PMID 12433802, 9172950, 10976657, 20739906, 9804052, 11129127. Closed in the default model.
- UDP-glucuronate + cerivastatin-M1 → H+ + UDP + cerivastatin-M1-glucuronide in the endoplasmic reticulum. glucuronidation of cerivastatin-M1 (EC 2.4.1.17), encoded by UGT1A1 or UGT1A3. PMID 9172950, 11950779, 15801541.
- H2O + cerivastatin-M1-glucuronide → glucuronate + cerivastatin-M1 in the endoplasmic reticulum. beta-glucuronidase of cerivastatin-M1-glucuronide to M1 form (EC 3.2.1.31), encoded by GUSB. PMID 9172950, 11950779, 15801541.
- SAM + cerivastatin-M1-glucuronide → glucuronate + H+ + SAH + cerivastatin-M22 in the endoplasmic reticulum. spontaneous conversion of glucuronide to cerivastatin-M22 in hepatocytes, no gene assigned. PMID 9172950, 11950779, 15801541. Closed in the default model.
- cerivastatin-M22 [endoplasmic reticulum] → cerivastatin-M22 [cytosol]. CRVSM22itr, no gene assigned. Closed in the default model.
- H+ + H2O + SAH + cerivastatin-M22 → SAM + cerivastatin-M1 in the cytosol. de-lactonization of cerivastatin-M22 to cerivastatin-M1 in hepatocytes, no gene assigned. PMID 9172950, 11950779, 15801541. Closed in the default model.
- ATP [cytosol] + H2O [cytosol] + cerivastatin-M1 [cytosol] → ADP [cytosol] + H+ [cytosol] + Pi [cytosol] + cerivastatin-M1 [extracellular]. efflux of cerivastatin-M1 into bile, encoded by ABCG2. Closed in the default model.
- H+ + NADPH + O2 + cerivastatin → H2O + NADP+ + cerivastatin-M23 in the endoplasmic reticulum. hydroxylation of cerivastatin to M23 in hepatocytes (EC 1.14.14.1), encoded by CYP2C8. PMID 12433802, 9172950, 10976657, 20739906, 9804052, 11129127. Closed in the default model.
- UDP-glucuronate + cerivastatin-M23 → H+ + UDP + cerivastatin-M23-glucuronide in the endoplasmic reticulum. glucuronidation of cerivastatin-M23 (EC 2.4.1.17), encoded by UGT1A1 or UGT1A3. PMID 9172950, 11950779, 15801541.
- H2O + cerivastatin-M23-glucuronide → glucuronate + cerivastatin-M23 in the endoplasmic reticulum. beta-glucuronidase of cerivastatin-M23-glucuronide to M23 form (EC 3.2.1.31), encoded by GUSB. PMID 9172950, 11950779, 15801541.
- SAM + cerivastatin-M23-glucuronide → glucuronate + H+ + SAH + cerivastatin-M31 in the endoplasmic reticulum. spontaneous conversion of glucuronide to cerivastatin-M31 in hepatocytes, no gene assigned. PMID 9172950, 11950779, 15801541. Closed in the default model.
- HCO3- [cytosol] + cerivastatin [extracellular] → HCO3- [extracellular] + cerivastatin [cytosol]. cerivastatin uptake by hepatocytes, encoded by SLCO1B1. Closed in the default model.
- cyclosporine [extracellular] ⇌ cyclosporine [cytosol]. uptake of cyclosporine by the enterocytes, no gene assigned. PMID 1540489.
- ATP [cytosol] + H2O [cytosol] + cyclosporine [cytosol] → ADP [cytosol] + H+ [cytosol] + Pi [cytosol] + cyclosporine [extracellular]. efflux of cyclosporine by P-gp from the enterocytes into lumen (EC 3.6.3.44), encoded by ABCB1. PMID 20103563.
- cyclosporine [cytosol] → cyclosporine [endoplasmic reticulum]. CSAitr, no gene assigned. Closed in the default model.
- CoA + H2O + NAD+ + fluvastatin → acetyl-CoA + H+ + H2O2 + NADH + deoxy-fluvastatin-dinor in the peroxisome. formation of deoxy-fluvastatin-dinor (EC 1.3.3.6, 4.2.1.17, 1.1.1.35, 2.3.1.16), encoded by ACAA1 or EHHADH or HSD17B4 or ACOX1. PMID 9804052, 8104114.
- 4 H+ + NADPH + O2 + 3 SAH + fluvastatin → H2O2 + NADP+ + 3 SAM + N-desisopropyl-fluvastatin in the endoplasmic reticulum. oxidation of fluvastatin to N-desisopropyl-fluvastatin in hepatocytes (EC 1.14.13.-), encoded by CYP2C9. PMID 10064574, 11368292, 8104114, 9804052. Closed in the default model.
- ATP [cytosol] + H2O [cytosol] + dehydro-gliclazide [cytosol] → ADP [cytosol] + H+ [cytosol] + Pi [cytosol] + dehydro-gliclazide [extracellular]. excretion of dehydro-gliclazide into bile, no gene assigned. PMID 1794262. Closed in the default model.
- NADP+ + Gliclazide → H+ + NADPH + dehydro-gliclazide in the cytosol. dehydrogenation of gliclazide to dehydro-gliclazide in hepatocytes, no gene assigned. PMID 8825191. Closed in the default model.
- dehydro-gliclazide [cytosol] → dehydro-gliclazide [extracellular]. excretion of dehydro-gliclazide into hepatic vein, no gene assigned. PMID 8825191. Closed in the default model.
- 6 H+ + NADPH + 5 SAH + pravastatin → 2 H2O + NADP+ + 5 SAM + desacyl dehydro-pravastatin in the endoplasmic reticulum. oxidation of pravastatin to desacyl pravastatin in hepatocytes (EC 1.14.13.-), encoded by CYP3A4. PMID 9929499, 1680649, 9804052, 11192474.
- desacyl dehydro-pravastatin [endoplasmic reticulum] ⇌ desacyl dehydro-pravastatin [cytosol]. DSPVSitr, no gene assigned.
- ATP [cytosol] + H2O [cytosol] + desacyl dehydro-pravastatin [cytosol] → ADP [cytosol] + H+ [cytosol] + Pi [cytosol] + desacyl dehydro-pravastatin [extracellular]. efflux of desacyl dehydro-pravastatin into bile, encoded by ABCC2 or ABCB11 or ABCG2. PMID 16714062, 17177112. Closed in the default model.
- desacyl dehydro-pravastatin [cytosol] ⇌ desacyl dehydro-pravastatin [extracellular]. exit of desacyl dehydro-pravastatin into hepatic vein, no gene assigned. PMID 1680649, 11192473, 9804052, 16714062, 18563955.
- 3 H+ + O2 + 3 SAH + Tacrolimus → 3 SAM + 31-O-Desmethyl,19-Hydroxy,37, 39-Epoxy-tacrolimus in the endoplasmic reticulum. formation of epoxy derivative of tacrolimus in hepatocytes, no gene assigned. PMID 12190331, 7536652, 17965516, 16501005. Closed in the default model.
- UDP-glucuronate + fluvastatin → H+ + UDP + fluvstatin-glucuronide in the endoplasmic reticulum. glucuronidation of fluvastatin, no gene assigned. PMID 15801541, 11950779, 8104114. Closed in the default model.
- fluvstatin-glucuronide → glucuronate + trans-lactone-fluvastatin in the endoplasmic reticulum. spontaneous conversion of glucuronide to trans-lactone-fluvastatin in hepatocytes, no gene assigned. PMID 15801541, 11950779, 8104114. Closed in the default model.
- H2O + trans-lactone-fluvastatin → fluvastatin in the endoplasmic reticulum. hydrolysis of lactone to fluvastatin in hepatocytes, no gene assigned. PMID 15801541, 11950779, 8104114. Closed in the default model.
- trans-lactone-fluvastatin [endoplasmic reticulum] → trans-lactone-fluvastatin [cytosol]. TLACFVSitr, no gene assigned. Closed in the default model.
- trans-lactone-fluvastatin [cytosol] → trans-lactone-fluvastatin [extracellular]. exit of trans-lactone-fluvastatin into hepatic vein for excretion in urine, no gene assigned. PMID 8104114, 11368292. Closed in the default model.
- ATP [cytosol] + H2O [cytosol] + fluvastatin [cytosol] → ADP [cytosol] + H+ [cytosol] + Pi [cytosol] + fluvastatin [extracellular]. efflux of fluvastatin into bile for excretion into faeces, no gene assigned. Closed in the default model.
- fluvastatin [cytosol] ⇌ fluvastatin [extracellular]. efflux of fluvastatin from enterocytes into portal blood, no gene assigned. PMID 11368292.
- HCO3- [cytosol] + fluvastatin [extracellular] → HCO3- [extracellular] + fluvastatin [cytosol]. uptake of fluvastatin by enterocytes, encoded by SLCO2B1. Closed in the default model.
- fluvastatin → threo-isomer of fluvastain in the cytosol. threo isomer formation of fluvastatin, no gene assigned. PMID 8104114. Closed in the default model.
- threo-isomer of fluvastain [cytosol] → threo-isomer of fluvastain [extracellular]. exit of threo-isomer of fluvastain into hepatic vein for excretion in urine, no gene assigned. PMID 8104114, 11368292. Closed in the default model.
- fluvastatin [cytosol] ⇌ fluvastatin [peroxisome]. FVSitx, no gene assigned.
- ATP + CoA + fluvastatin → AMP + PPi + fluvastatin-CoA form in the cytosol. FVSCOAhc, no gene assigned. Closed in the default model.
- fluvastatin-CoA form [cytosol] → fluvastatin-CoA form [peroxisome]. FVSCOAitx, no gene assigned. Closed in the default model.
- 4 CoA + 2 H2O + 4 NAD+ + NADPH + 2 O2 + fluvastatin-CoA form → 4 acetyl-CoA + 3 H+ + 2 H2O2 + 4 NADH + NADP+ + des-isoproylpropionic-acid-fluvastatin-CoA in the peroxisome. beta oxidation (4 cycles) & CYP oxidation of fluvastatin-CoA to des-isoproylpropionic-acid-fluvastatin-CoA in hepatocytes (EC 1.3.3.6, 4.2.1.17, 1.1.1.35, 2.3.1.16, 1.14.13.-), encoded by ACAA1 or EHHADH or HSD17B4 or CYP2C9 or ACOX1. PMID 9804052, 8104114. Closed in the default model.
- des-isoproylpropionic-acid-fluvastatin-CoA [peroxisome] → des-isoproylpropionic-acid-fluvastatin-CoA [cytosol]. PROFVSCOAitx, no gene assigned. Closed in the default model.
- H2O + 2 SAM + des-isoproylpropionic-acid-fluvastatin-CoA → CoA + 2 H+ + 2 SAH + des-isoproylpropionic-acid-fluvastatin in the cytosol. thioesterase/ hydrolase for release of des-isoproylpropionic-acid-fluvastatin in hepatocytes, no gene assigned. PMID 9804052, 8104114. Closed in the default model.
- des-isoproylpropionic-acid-fluvastatin [cytosol] → des-isoproylpropionic-acid-fluvastatin [extracellular]. exit of des-isoproylpropionic-acid-fluvastatin into hepatic vein, no gene assigned. PMID 8104114, 11368292. Closed in the default model.
- fluvastatin [cytosol] → fluvastatin [endoplasmic reticulum]. FVSitr, no gene assigned. Closed in the default model.
- ATP [cytosol] + H2O [cytosol] + Gliclazide [cytosol] → ADP [cytosol] + H+ [cytosol] + Pi [cytosol] + Gliclazide [extracellular]. excretion of gliclazide into bile, no gene assigned. PMID 1794262. Closed in the default model.
- Gliclazide [extracellular] → Gliclazide [cytosol]. uptake of gliclazide into enterocytes, no gene assigned. PMID 18844675, 1794262. Closed in the default model.
- Gliclazide [cytosol] → Gliclazide [endoplasmic reticulum]. GLZitr, no gene assigned. Closed in the default model.
- H+ + NADPH + O2 + Gliclazide → H2O + NADP+ + Methyl-hydroxy-gliclazide in the endoplasmic reticulum. oxidation of gliclazide to methyl-hydroxy-gliclazide in hepatocytes (EC 1.14.13.-, 1.14.14.1), encoded by CYP2C18 or CYP2C9 or CYP2C19. PMID 18204476, 1794262, 17517049, 8825191, 3984386. Closed in the default model.
- Methyl-hydroxy-gliclazide [endoplasmic reticulum] → Methyl-hydroxy-gliclazide [cytosol]. MHGLZitr, no gene assigned. Closed in the default model.
- ATP [cytosol] + H2O [cytosol] + Methyl-hydroxy-gliclazide [cytosol] → ADP [cytosol] + H+ [cytosol] + Pi [cytosol] + Methyl-hydroxy-gliclazide [extracellular]. excretion of Methyl-hydroxy-gliclazide into bile, no gene assigned. PMID 1794262. Closed in the default model.
- Methyl-hydroxy-gliclazide [cytosol] → Methyl-hydroxy-gliclazide [extracellular]. excretion of Methyl-hydroxy-gliclazide into hepatic vein, no gene assigned. PMID 8825191. Closed in the default model.
- O2 + Losartan → H+ + H2O + Losartan-E3174/ losartan-M6 in the endoplasmic reticulum. oxidation of losartan to active metabolite EXP3174 (M6) in hepatocytes (EC 1.14.13.-), encoded by CYP2C9 or CYP3A4. PMID 16029066, 7736913, 1352222, 8529329, 7736926, 11408373. Closed in the default model.
- UDP-glucuronate + Losartan-E3174/ losartan-M6 → UDP + Losartan-M4 (glucuronide derivative) in the endoplasmic reticulum. glucuronidation of losartan-M6 to losartan-M4 in hepatocytes, no gene assigned. PMID 16029066, 1352222, 18378273. Closed in the default model.
- Losartan-E3174/ losartan-M6 [endoplasmic reticulum] → Losartan-E3174/ losartan-M6 [cytosol]. LST4EXPitr, no gene assigned. Closed in the default model.
- chloride [cytosol] + Losartan-E3174/ losartan-M6 [extracellular] → chloride [extracellular] + Losartan-E3174/ losartan-M6 [cytosol]. uptake of Losartan-E3174 into hepatocytes, no gene assigned. PMID 12024214. Closed in the default model.
- chloride [extracellular] + Torasemide-M1 [cytosol] → chloride [cytosol] + Torasemide-M1 [extracellular]. efflux of Torasemide-M1 into hepatic vein, no gene assigned. PMID 9474471. Closed in the default model.
- chloride [cytosol] + Losartan-N2-glucuronide / Losartan-M7 [extracellular] → chloride [extracellular] + Losartan-N2-glucuronide / Losartan-M7 [cytosol]. uptake of Losartan-N2-glucuronide / Losartan-M7 into hepatocytes, no gene assigned. PMID 12024214. Closed in the default model.
- chloride [extracellular] + Torasemide-M3 [cytosol] → chloride [cytosol] + Torasemide-M3 [extracellular]. efflux of Torasemide-M3 into hepatic vein, no gene assigned. PMID 9474471. Closed in the default model.
- chloride [cytosol] + Losartan [extracellular] → chloride [extracellular] + Losartan [cytosol]. uptake of losartan via antiport into enterocytes, no gene assigned. PMID 12024214. Closed in the default model.
- chloride [extracellular] + Torasemide-M5 [cytosol] → chloride [cytosol] + Torasemide-M5 [extracellular]. efflux of Torasemide-M5 into hepatic vein, no gene assigned. PMID 9474471. Closed in the default model.
- chloride [extracellular] + Torasemide [cytosol] → chloride [cytosol] + Torasemide [extracellular]. efflux of Torasemide into hepatic vein, no gene assigned. PMID 9474471. Closed in the default model.
- HCO3- [cytosol] + Torasemide [extracellular] → HCO3- [extracellular] + Torasemide [cytosol]. uptake of torasemide into enterocytes via antiport, no gene assigned. Closed in the default model.
- Torasemide [cytosol] → Torasemide [endoplasmic reticulum]. TMDitr, no gene assigned. Closed in the default model.
- H+ + NADPH + O2 + Torasemide → H2O + NADP+ + Torasemide-M1 in the endoplasmic reticulum. tolyl methylhydroxylation of torasemide in hepatocytes (EC 1.14.13.-), encoded by CYP2C9. PMID 7891318, 9474471, 15592327, 16969365, 19442083. Closed in the default model.
- O2 + Torasemide-M1 → H+ + H2O + Torasemide-M5 in the endoplasmic reticulum. oxidation of torasemide-M1 to M5 in hepatocytes (EC 1.14.13.-), encoded by CYP2C9. PMID 7891318, 9474471, 15592327, 16969365, 19442083. Closed in the default model.
- Torasemide-M1 [endoplasmic reticulum] → Torasemide-M1 [cytosol]. TMDM1itr, no gene assigned. Closed in the default model.
- H+ + NADPH + O2 + Torasemide → H2O + NADP+ + Torasemide-M3 in the endoplasmic reticulum. hydroxylation of torasemide to torasemide-M3 in hepatocytes, no gene assigned. PMID 7891318, 9474471, 15592327, 16969365, 19442083. Closed in the default model.
- AKG [cytosol] + Na+ [extracellular] + Torasemide [extracellular] → AKG [extracellular] + Na+ [cytosol] + Torasemide [cytosol]. uptake of torasemide into hepatocytes via OAT1, encoded by SLC22A6. PMID 15039295, 16934049, 15592327, 10919840. Closed in the default model.
- Torasemide [extracellular] → Torasemide [cytosol]. uptake of torasemide into enterocytes via diffusion, no gene assigned. Closed in the default model.
- ATP [cytosol] + H2O [cytosol] + Losartan [cytosol] → ADP [cytosol] + H+ [cytosol] + Pi [cytosol] + Losartan [extracellular]. efflux of losartan by P-gp from the enterocytes into lumen (EC 3.6.3.44), encoded by ABCB1. PMID 20103563.
- Losartan [extracellular] ⇌ Losartan [cytosol]. uptake of losartan via diffusion into enterocytes, no gene assigned. PMID 10725273, 18824524.
- Losartan [cytosol] → Losartan [endoplasmic reticulum]. LSTNitr, no gene assigned. Closed in the default model.
- UDP-glucuronate + Losartan → UDP + Losartan-N1-glucuronide in the endoplasmic reticulum. formation of losartan-N1-glucuronide in hepatocytes (EC 2.4.1.17), encoded by UGT1A10. PMID 18378273. Closed in the default model.
- H+ + NADPH + O2 + Losartan → H2O + NADP+ + Losartan-M1 in the endoplasmic reticulum. oxidation of losartan to Losartan-M1 in hepatocytes (EC 1.14.13.-), encoded by CYP2C9 or CYP3A4. PMID 16029066, 1352222, 18378273. Closed in the default model.
- H+ + NADPH + O2 + Losartan → H2O + NADP+ + Losartan-M2 in the endoplasmic reticulum. oxidation of losartan to Losartan-M2 in hepatocytes (EC 1.14.13.-), encoded by CYP2C9 or CYP3A4. PMID 16029066, 1352222, 18378273. Closed in the default model.
- H+ + NADPH + O2 + Losartan → H2O + NADP+ + Losartan-M5 in the endoplasmic reticulum. oxidation of losartan to Losartan-M5 in hepatocytes (EC 1.14.13.-), encoded by CYP2C9 or CYP3A4. PMID 16029066, 1352222, 18378273. Closed in the default model.
- UDP-glucuronate + Losartan → UDP + Losartan-N2-glucuronide / Losartan-M7 in the endoplasmic reticulum. glucuronidation of losartan to losartan-M7/Losartan-N2-glucuronide in hepatocytes (EC 2.4.1.17), encoded by UGT2B7 or UGT2B17 or UGT1A9 or UGT1A1 or UGT1A8 or UGT1A10 or UGT1A3 or UGT1A7 or UGT1A4. PMID 16029066, 1352222, 18378273. Closed in the default model.
- Losartan-N2-glucuronide / Losartan-M7 [endoplasmic reticulum] → Losartan-N2-glucuronide / Losartan-M7 [cytosol]. LSTNM7itr, no gene assigned. Closed in the default model.
- ATP + lovastatin-hydroxyacid form → AMP + PPi + lovastatin lactone form in the cytosol. reconversion of open acid form to lactone form of lovastatin, no gene assigned. PMID 11560866, 7905377, 11950779. Closed in the default model.
- H2O + lovastatin lactone form → H+ + lovastatin-hydroxyacid form in the cytosol. conversion of pro-durg lovastatin to active hydroxyacid form in hepatocytes (EC 3.1.1.2), encoded by PON3. PMID 9929499, 15772423, 1929403.
- ATP [cytosol] + H2O [cytosol] + lovastatin-hydroxyacid form [cytosol] → ADP [cytosol] + H+ [cytosol] + Pi [cytosol] + lovastatin-hydroxyacid form [extracellular]. efflux of lovastatin acid by P-gp from the enterocytes into lumen (EC 3.6.3.44), encoded by ABCB1. PMID 20103563.
- lovastatin-hydroxyacid form [cytosol] → lovastatin-hydroxyacid form [endoplasmic reticulum]. LVSTACIDitr, no gene assigned. Closed in the default model.
- H+ + NADPH + O2 + lovastatin-hydroxyacid form → H2O + NADP+ + 6'-beta-hydroxy-lovastatin-acid form in the endoplasmic reticulum. hydroxylation of lovastatin-hydroxyacid form to 6-beta-hydroxy-lovastatin-acid form (EC 1.14.13.-, 1.14.14.1), encoded by CYP3A5 or CYP2C8 or CYP3A4. PMID 15998357. Closed in the default model.
- 6'-beta-hydroxy-lovastatin-acid form [endoplasmic reticulum] → 6'-beta-hydroxy-lovastatin-acid form [cytosol]. 6HLVSTACIDitr, no gene assigned. Closed in the default model.
- H+ + NADPH + O2 + lovastatin-hydroxyacid form → 2 H2O + NADP+ + 6'-exomethylene-lovastatin-acid form in the endoplasmic reticulum. hydroxylation of lovastatin-hydroxyacid form to 6-beta-hydroxy-lovastatin-acid form (EC 1.14.13.-, 1.14.14.1), encoded by CYP3A5 or CYP2C8 or CYP3A4. PMID 15998357. Closed in the default model.
- 6'-exomethylene-lovastatin-acid form [endoplasmic reticulum] → 6'-exomethylene-lovastatin-acid form [cytosol]. 6MELVACIDitr, no gene assigned. Closed in the default model.
- ATP [cytosol] + H2O [cytosol] + lovastatin lactone form [cytosol] → ADP [cytosol] + H+ [cytosol] + Pi [cytosol] + lovastatin lactone form [extracellular]. efflux of lovastatin lactone by P-gp from the enterocytes into lumen (EC 3.6.3.44), encoded by ABCB1. PMID 20103563.
- lovastatin lactone form [extracellular] ⇌ lovastatin lactone form [cytosol]. uptake of lovastatin by enterocytes, no gene assigned. PMID 16714062.
- lovastatin lactone form [cytosol] → lovastatin lactone form [endoplasmic reticulum]. LVSTitr, no gene assigned. Closed in the default model.
- H+ + NADPH + O2 + lovastatin lactone form → H2O + NADP+ + 3''-hydroxy-lovastatin lactone form in the endoplasmic reticulum. oxidation of lovastatin to 3-hydroxy-lovastatin in hepatocytes (EC 1.14.13.-, 1.14.14.1), encoded by CYP3A5 or CYP2C8 or CYP3A4. PMID 1929403, 15998357, 11029845. Closed in the default model.
- 3''-hydroxy-lovastatin lactone form [endoplasmic reticulum] → 3''-hydroxy-lovastatin lactone form [cytosol]. 3HLVSTitr, no gene assigned. Closed in the default model.
- H+ + NADPH + O2 + lovastatin lactone form → H2O + NADP+ + 6'-beta-hydroxy-lovastatin lactone form in the endoplasmic reticulum. oxidation of lovastatin to 6-beta-hydroxy-lovastatin in hepatocytes (EC 1.14.13.-, 1.14.14.1), encoded by CYP3A5 or CYP2C8 or CYP3A4. PMID 1929403, 15998357, 11029845. Closed in the default model.
- 6'-beta-hydroxy-lovastatin lactone form [endoplasmic reticulum] → 6'-beta-hydroxy-lovastatin lactone form [cytosol]. 6HLVSTitr, no gene assigned. Closed in the default model.
- H+ + NADPH + O2 + lovastatin lactone form → 2 H2O + NADP+ + 6'-exomethylene-lovastatin lactone form in the endoplasmic reticulum. oxidation of lovastatin to 6-exomethylene-lovastatin in hepatocytes (EC 1.14.13.-, 1.14.14.1), encoded by CYP3A5 or CYP2C8 or CYP3A4. PMID 1929403, 15998357, 11029845. Closed in the default model.
- 6'-exomethylene-lovastatin lactone form [endoplasmic reticulum] → 6'-exomethylene-lovastatin lactone form [cytosol]. 6MELVSTitr, no gene assigned. Closed in the default model.
- Midazolam-glucuronide [cytosol] → Midazolam-glucuronide [extracellular]. efflux of midazolam-glucuronide into hepatic vein, no gene assigned. PMID 18256203, 7199324. Closed in the default model.
- Midazolam [extracellular] ⇌ Midazolam [cytosol]. uptake of midazolam by enterocytes, no gene assigned. PMID 17498391.
- ATP [cytosol] + H2O [cytosol] + Midazolam [cytosol] → ADP [cytosol] + H+ [cytosol] + Pi [cytosol] + Midazolam [extracellular]. efflux of midazolam by P-gp from the enterocytes into lumen (EC 3.6.3.44), encoded by ABCB1. PMID 12751631.
- Midazolam [cytosol] → Midazolam [endoplasmic reticulum]. MDZitr, no gene assigned. Closed in the default model.
- UDP-glucuronate + Midazolam → UDP + Midazolam-glucuronide in the endoplasmic reticulum. MDZGLChr, no gene assigned. Closed in the default model.
- Midazolam-glucuronide [endoplasmic reticulum] → Midazolam-glucuronide [cytosol]. MDZGLCitr, no gene assigned. Closed in the default model.
- ATP [cytosol] + H2O [cytosol] + pitavastatin [cytosol] → ADP [cytosol] + H+ [cytosol] + Pi [cytosol] + pitavastatin [extracellular]. efflux of pitavastatin by BCRP from the enterocytes into lumen, encoded by ABCG2. Closed in the default model.
- HCO3- [cytosol] + pitavastatin [extracellular] → HCO3- [extracellular] + pitavastatin [cytosol]. uptake of pitavastatin by enterocytes, encoded by SLCO1A2 or SLCO2B1. Closed in the default model.
- pitavastatin [cytosol] → pitavastatin [extracellular]. efflux of pitavastatin from enterocytes into portal blood, no gene assigned. PMID 17721009, 17657716, 17086094. Closed in the default model.
- pitavastatin [cytosol] → pitavastatin [endoplasmic reticulum]. PTVSTitr, no gene assigned. Closed in the default model.
- 2 UDP-glucuronate + pitavastatin → 2 UDP + pitavastatin-glucuronide in the endoplasmic reticulum. glucuronidation of pitavastatin in hepatocytes (EC 2.4.1.17), encoded by UGT1A6 or UGT2B7 or UGT1A1 or UGT1A3 or UGT1A4. PMID 12519692, 15801541, 11950779. Closed in the default model.
- pitavastatin-glucuronide → 2 glucuronate + pitavastatin-lactone in the endoplasmic reticulum. spontaneous conversion of glucuronide to lactone form of pitavastatin in hepatocytes, no gene assigned. PMID 12519692, 15801541, 11950779. Closed in the default model.
- 2 H2O + pitavastatin-lactone → 2 H+ + pitavastatin in the endoplasmic reticulum. hydrolysis of latone to free acid form of pitavastatin in hepatocytes (EC 3.1.1.2), encoded by PON3. PMID 12519692, 15801541, 11950779. Closed in the default model.
- H+ + NADPH + 2 O2 + pitavastatin → H2O2 + NADP+ + pitavastatin-M13 in the endoplasmic reticulum. oxidation of pitavastatin to pitavastatin-M13 in hepatocytes (EC 1.14.13.-, 1.14.14.1), encoded by CYP2C9 or CYP2C8. PMID 12519692, 10077432. Closed in the default model.
- pitavastatin-M13 [endoplasmic reticulum] → pitavastatin-M13 [cytosol]. PTVSTM13itr, no gene assigned. Closed in the default model.
- pitavastatin-M13 [cytosol] → pitavastatin-M13 [extracellular]. PTVSTM13te, no gene assigned. Closed in the default model.
- O2 + pitavastatin → 2 H2O + pitavastatin-M3 in the endoplasmic reticulum. oxidation of pitavastatin to pitavastatin-M3 in hepatocytes (EC 1.14.13.-), encoded by CYP3A4. PMID 12519692, 10077432. Closed in the default model.
- pitavastatin-lactone [endoplasmic reticulum] → pitavastatin-lactone [cytosol]. PTVSTLACitr, no gene assigned. Closed in the default model.
- pitavastatin-lactone [cytosol] → pitavastatin-lactone [extracellular]. exit of pravastatin-lactone into hepatic vein, no gene assigned. PMID 12519692, 22356292. Closed in the default model.
- ATP [cytosol] + H2O [cytosol] + pravastatin [cytosol] → ADP [cytosol] + H+ [cytosol] + Pi [cytosol] + pravastatin [extracellular]. pravastatin efflux into lumen for excretion into feces, encoded by ABCC2 or ABCG2. PMID 17177112. Closed in the default model.
- H+ [extracellular] + pravastatin [extracellular] ⇌ H+ [cytosol] + pravastatin [cytosol]. uptake of pravastatin by enterocytes via proton coupled mechanism, no gene assigned. PMID 11192473, 1680649, 11192473.
- pravastatin [cytosol] → pravastatin [extracellular]. pravastatin exit into portal blood, no gene assigned. PMID 11192473. Closed in the default model.
- HCO3- [cytosol] + pravastatin [extracellular] → HCO3- [extracellular] + pravastatin [cytosol]. uptake of pravastatin by enterocytes, encoded by SLCO2B1. PMID 12724351. Closed in the default model.
- pravastatin [cytosol] ⇌ pravastatin [endoplasmic reticulum]. PVSitr, no gene assigned.
- UDP-glucuronate + pravastatin → H+ + UDP + pravastatin glucuronide in the endoplasmic reticulum. glucuronidation of pravastatin in hepatocytes, no gene assigned. PMID 1680649, 11950779. Closed in the default model.
- pravastatin glucuronide [endoplasmic reticulum] → pravastatin glucuronide [cytosol]. PVSGLUCitr, no gene assigned. Closed in the default model.
- ATP [cytosol] + H2O [cytosol] + pravastatin glucuronide [cytosol] → ADP [cytosol] + H+ [cytosol] + Pi [cytosol] + pravastatin glucuronide [extracellular]. efflux of pravastatin glucuronide into bile, encoded by ABCC2 or ABCB11 or ABCG2. PMID 16714062, 17177112. Closed in the default model.
- pravastatin glucuronide [cytosol] → pravastatin glucuronide [extracellular]. exit of pravastatin glucuronide into hepatic vein, no gene assigned. PMID 1680649, 11192473, 9804052, 16714062, 18563955. Closed in the default model.
- 2 H+ + 2 NADPH + 2 O2 + pravastatin → H2O2 + 2 NADP+ + triol metabolite of pravastatin in the endoplasmic reticulum. formation of triol metabolite of pravastatin in hepatocytes (EC 1.14.13.-), encoded by CYP3A4. PMID 9929499, 1680649, 9804052, 11192474. Closed in the default model.
- triol metabolite of pravastatin [endoplasmic reticulum] → triol metabolite of pravastatin [cytosol]. TRIPVSitr, no gene assigned. Closed in the default model.
- ATP [cytosol] + H2O [cytosol] + triol metabolite of pravastatin [cytosol] → ADP [cytosol] + H+ [cytosol] + Pi [cytosol] + triol metabolite of pravastatin [extracellular]. efflux of triol metabolite of pravastatin into bile, encoded by ABCC2 or ABCB11 or ABCG2. PMID 16714062, 17177112. Closed in the default model.
- triol metabolite of pravastatin [cytosol] → triol metabolite of pravastatin [extracellular]. exit of triol metabolite of pravastatin into hepatic vein, no gene assigned. PMID 1680649, 11192473, 9804052, 16714062, 18563955. Closed in the default model.
- ATP [cytosol] + H2O [cytosol] + simvastatin dihydroxy acid form [cytosol] → ADP [cytosol] + H+ [cytosol] + Pi [cytosol] + simvastatin dihydroxy acid form [extracellular]. efflux of simvastatin dihydroxy acid form into bile, encoded by ABCB1.
- simvastatin dihydroxy acid form [cytosol] ⇌ simvastatin dihydroxy acid form [extracellular]. efflux of simvastatin dihydroxy acid form into hepatic vein, no gene assigned. PMID 1971563.
- H2O + simvastatin-acyl-glucuronide → glucuronate + H+ + simvastatin dihydroxy acid form in the endoplasmic reticulum. beta-glucuronidation of simvastatin-acyl-glucuronide to simvastatin dihydroxy acid form (EC 3.2.1.31), encoded by GUSB. PMID 11950779.
- UDP-glucuronate + simvastatin dihydroxy acid form → UDP + simvastatin-acyl-glucuronide in the endoplasmic reticulum. glucuronidation of the open acid form of simvastatin (EC 2.4.1.17), encoded by UGT1A1 or UGT1A3. PMID 11950779.
- simvastatin-acyl-glucuronide → glucuronate + simvastatin lactone form in the endoplasmic reticulum. spontaneous conversion of glucuronide to lactone form of simvastatin, no gene assigned. PMID 11950779. Closed in the default model.
- ATP [cytosol] + H2O [cytosol] + simvastatin lactone form [cytosol] → ADP [cytosol] + H+ [cytosol] + Pi [cytosol] + simvastatin lactone form [extracellular]. efflux of simvastatin by P-gp from the enterocytes into lumen (EC 3.6.3.44), encoded by ABCB1. PMID 15616150.
- simvastatin lactone form [extracellular] ⇌ simvastatin lactone form [cytosol]. uptake of simvastatin by enterocytes, no gene assigned. PMID 16714062.
- H2O + simvastatin lactone form → H+ + simvastatin dihydroxy acid form in the cytosol. conversion of simvastatin pro-drug to active form (EC 3.1.1.2), encoded by PON3. PMID 1976071, 9321523, 1971563, 11950779. Closed in the default model.
- ATP + simvastatin dihydroxy acid form → AMP + PPi + simvastatin lactone form in the cytosol. conversion of open acid form to lactone form of simvastatin, no gene assigned. PMID 11950779. Closed in the default model.
- simvastatin lactone form [cytosol] → simvastatin lactone form [endoplasmic reticulum]. SMVitr, no gene assigned. Closed in the default model.
- simvastatin dihydroxy acid form [cytosol] → simvastatin dihydroxy acid form [endoplasmic reticulum]. SMVACIDitr, no gene assigned. Closed in the default model.
- HCO3- [cytosol] + simvastatin lactone form [extracellular] → HCO3- [extracellular] + simvastatin lactone form [cytosol]. uptake of simvastatin by hepatocytes, encoded by SLCO1B1. PMID 21245207, 19785645, 21942630. Closed in the default model.
- Tacrolimus [extracellular] ⇌ Tacrolimus [cytosol]. uptake of tacrolimus by enterocytes, no gene assigned. PMID 12676880.
- ATP [cytosol] + H2O [cytosol] + Tacrolimus [cytosol] → ADP [cytosol] + H+ [cytosol] + Pi [cytosol] + Tacrolimus [extracellular]. efflux of tacrolimus into intestinal lumen by P-gp, encoded by ABCB1.
- Tacrolimus [cytosol] → Tacrolimus [endoplasmic reticulum]. TACRitr, no gene assigned. Closed in the default model.